Pathway: Cyanoamino acid metabolism - Streptomyces sp. JL2001
KEGG pathway stjl00460
Organism: Streptomyces sp. JL2001 (Prokaryotes > Bacteria > Actinomycetota > Streptomyces)
Projected from a reference pathway through KEGG orthologs, so not all of it need apply to this organism.
Only part of this genome's gene assignments is listed here.
Class: Metabolism > Metabolism of other amino acids

Reactions
- 3-Cyano-L-alanine => gamma-Glutamyl-beta-cyanoalanine. 3-Cyano-L-alanine + L-Glutamate <=> gamma-Glutamyl-beta-cyanoalanine + H2O (R03970, EC 2.3.2.2). Catalysed by gamma-glutamyltranspeptidase / glutathione hydrolase: ggt (ACE1OA_07210).
- 3-Aminopropiononitrile => gamma-Glutamyl-beta-aminopropiononitrile. 3-Aminopropiononitrile + L-Glutamate <=> gamma-Glutamyl-beta-aminopropiononitrile + H2O (R03971, EC 2.3.2.2). Catalysed by gamma-glutamyltranspeptidase / glutathione hydrolase: ggt.
- Glycine <=> L-Serine. 5,10-Methylenetetrahydrofolate + Glycine + H2O <=> Tetrahydrofolate + L-Serine (R00945, EC 2.1.2.1). Catalysed by glycine hydroxymethyltransferase: glyA (ACE1OA_10480), glyA (ACE1OA_11040), glyA (ACE1OA_13705).
